A KEGG organism pathway
Organism: Pectobacterium atrosepticum SCRI1043 (Prokaryotes > Bacteria > Enterobacteria > Pectobacterium)
The steps and any description are KEGG's general ones. This genome's genes are matched to them by orthology.

## Reaction sequence 1
1. Malonyl-[acyl-carrier protein] => Malonyl-[acp] methyl ester. S-Adenosyl-L-methionine + Malonyl-[acyl-carrier protein] <=> S-Adenosyl-L-homocysteine + Malonyl-[acp] methyl ester (R09543, EC 2.1.1.197). Catalysed by malonyl-CoA O-methyltransferase: bioC (ECA2823).
2. Malonyl-[acp] methyl ester => 3-Ketoglutaryl-[acp] methyl ester. Malonyl-[acp] methyl ester + Malonyl-[acyl-carrier protein] <=> 3-Ketoglutaryl-[acp] methyl ester + CO2 + Acyl-carrier protein (R10115, EC 2.3.1.179, 2.3.1.41). Catalysed by 3-oxoacyl-[acyl-carrier-protein] synthase I: ECA4494, fabB (ECA3063); 3-oxoacyl-[acyl-carrier-protein] synthase II: fabF (ECA1799), ECA2928, ECA4491.
3. 3-Ketoglutaryl-[acp] methyl ester => 3-Hydroxyglutaryl-[acp] methyl ester. 3-Ketoglutaryl-[acp] methyl ester + NADPH + H+ <=> 3-Hydroxyglutaryl-[acp] methyl ester + NADP+ (R10116, EC 1.1.1.100). Catalysed by 3-oxoacyl-[acyl-carrier protein] reductase: ECA4492, fabG (ECA1797), ECA1209, ECA1208.
4. 3-Hydroxyglutaryl-[acp] methyl ester => Enoylglutaryl-[acp] methyl ester. 3-Hydroxyglutaryl-[acp] methyl ester <=> Enoylglutaryl-[acp] methyl ester + H2O (R10117, EC 4.2.1.59). Catalysed by 3-hydroxyacyl-[acyl-carrier-protein] dehydratase: fabZ (ECA1042).
5. Enoylglutaryl-[acp] methyl ester => Glutaryl-[acp] methyl ester. Enoylglutaryl-[acp] methyl ester + NADPH + H+ <=> Glutaryl-[acp] methyl ester + NADP+ (R10118, EC 1.3.1.10). Catalysed by enoyl-[acyl-carrier protein] reductase I: fabI (ECA1972).
6. Glutaryl-[acp] methyl ester => 3-Ketopimeloyl-[acp] methyl ester. Glutaryl-[acp] methyl ester + Malonyl-[acyl-carrier protein] <=> 3-Ketopimeloyl-[acp] methyl ester + CO2 + Acyl-carrier protein (R10119, EC 2.3.1.179, 2.3.1.41). Catalysed by 3-oxoacyl-[acyl-carrier-protein] synthase I: ECA4494, fabB; 3-oxoacyl-[acyl-carrier-protein] synthase II: fabF, ECA2928, ECA4491.
7. 3-Ketopimeloyl-[acp] methyl ester => 3-Hydroxypimeloyl-[acp] methyl ester. 3-Ketopimeloyl-[acp] methyl ester + NADPH + H+ <=> 3-Hydroxypimeloyl-[acp] methyl ester + NADP+ (R10120, EC 1.1.1.100). Catalysed by 3-oxoacyl-[acyl-carrier protein] reductase: ECA4492, fabG, ECA1209, ECA1208.
8. 3-Hydroxypimeloyl-[acp] methyl ester => Enoylpimeloyl-[acp] methyl ester. 3-Hydroxypimeloyl-[acp] methyl ester <=> Enoylpimeloyl-[acp] methyl ester + H2O (R10121, EC 4.2.1.59). Catalysed by 3-hydroxyacyl-[acyl-carrier-protein] dehydratase: fabZ.
9. Enoylpimeloyl-[acp] methyl ester => Pimeloyl-[acyl-carrier protein] methyl ester. Enoylpimeloyl-[acp] methyl ester + NADPH + H+ <=> Pimeloyl-[acyl-carrier protein] methyl ester + NADP+ (R10122, EC 1.3.1.10). Catalysed by enoyl-[acyl-carrier protein] reductase I: fabI.
10. Pimeloyl-[acyl-carrier protein] methyl ester => Pimeloyl-[acyl-carrier protein]. Pimeloyl-[acyl-carrier protein] methyl ester + H2O <=> Pimeloyl-[acyl-carrier protein] + Methanol (R09725, EC 3.1.1.85). Catalysed by pimeloyl-[acyl-carrier protein] methyl ester esterase: bioH (ECA4132).

## Reaction sequence 2
1. Pimeloyl-[acyl-carrier protein] => 8-Amino-7-oxononanoate. Pimeloyl-[acyl-carrier protein] + L-Alanine <=> 8-Amino-7-oxononanoate + Acyl-carrier protein + CO2 (R10124, EC 2.3.1.47). Catalysed by 8-amino-7-oxononanoate synthase: bioF (ECA2824).
2. New starting compound: Pimeloyl-CoA => 8-Amino-7-oxononanoate. Pimeloyl-CoA + L-Alanine <=> 8-Amino-7-oxononanoate + CoA + CO2 (R03210, EC 2.3.1.47). Catalysed by 8-amino-7-oxononanoate synthase: bioF.
3. 8-Amino-7-oxononanoate => 7,8-Diaminononanoate. S-Adenosyl-L-methionine + 8-Amino-7-oxononanoate <=> S-Adenosyl-4-methylthio-2-oxobutanoate + 7,8-Diaminononanoate (R03231, EC 2.6.1.62). Catalysed by adenosylmethionine---8-amino-7-oxononanoate aminotransferase: bioA (ECA2826).
4. 7,8-Diaminononanoate => Dethiobiotin. ATP + 7,8-Diaminononanoate + CO2 <=> ADP + Orthophosphate + Dethiobiotin (R03182, EC 6.3.3.3). Catalysed by dethiobiotin synthetase: ECA2257, bioD (ECA2822).
5. Dethiobiotin => Biotin. Dethiobiotin + Sulfur donor + 2 S-Adenosyl-L-methionine + 2 e- + 2 H+ <=> Biotin + 2 L-Methionine + 2 5'-Deoxyadenosine (R01078, EC 2.8.1.6). Catalysed by biotin synthase: bioB (ECA2825).

## Further reactions
  8-Amino-7-(carboxyamino)nonanoate => Dethiobiotin. 8-Amino-7-(carboxyamino)nonanoate + ATP <=> Dethiobiotin + ADP + Orthophosphate (R12934, EC 6.3.3.3). Catalysed by dethiobiotin synthetase: ECA2257, bioD.
  Biotin => Biotinyl-5'-AMP. ATP + Biotin <=> Diphosphate + Biotinyl-5'-AMP (R01074, EC 6.3.4.15). Catalysed by BirA family transcriptional regulator, biotin operon repressor / biotin---[acetyl-CoA-carboxylase] ligase: birA (ECA0214).
  Biotinyl-5'-AMP => Holo-[carboxylase]. Biotinyl-5'-AMP + Apo-[carboxylase] <=> AMP + Holo-[carboxylase] (R05145, EC 6.3.4.15). Catalysed by BirA family transcriptional regulator, biotin operon repressor / biotin---[acetyl-CoA-carboxylase] ligase: birA.
  Biotin sulfoxide => Biotin. Biotin sulfoxide + NADPH + H+ <=> Biotin + NADP+ + H2O (R10127, EC 1.-.-.-). Catalysed by biotin/methionine sulfoxide reductase: ECA1009.

Name of this pathway: Biotin metabolism - Pectobacterium atrosepticum SCRI1043
KEGG pathway eca00780
Class: Metabolism > Metabolism of cofactors and vitamins

## Modules complete in this genome
  Biotin biosynthesis, pimeloyl-ACP/CoA => biotin (M00123)
  Pimeloyl-ACP biosynthesis, BioC-BioH pathway, malonyl-ACP => pimeloyl-ACP (M00572)
